Planktothrix_agardhii_NIVA-CYA_34_net_KBase_model (jackmeersman/ComputationalBiologyResearch): Biotin metabolism
Organism: Planktothrix agardhii
4 reactions and 5 genes.
The model file names no subsystems; reactions are grouped by the subsystem or pathway that their identifiers have in BiGG, VMH, KEGG or MetaCyc, so a group may be only a fragment of its pathway.

1. Biotinyl-5'-AMP:apo-[carboxylase] ligase (AMP-forming), EC 6.3.4.10, 6.3.4.11, 6.3.4.15
   Biotinyl-5-AMP + Apo-[carboxylase] <=> AMP + H+ + Holo-[carboxylase]  (cytosol_0)
   Genes: kb|g.215695.CDS.4148

2. Biotin:CoA ligase (AMP-forming), EC 6.2.1.11, 6.3.4.10, 6.3.4.11
   PPi + Biotinyl-5-AMP => ATP + BIOT  (cytosol_0)
   Genes: ((kb|g.215695.CDS.2057)) or ((kb|g.215695.CDS.4148))

3. 7,8-Diaminononanoate:carbon-dioxide cyclo-ligase, EC 6.3.3.3
   ATP + CO2 + 7-8-Diaminononanoate => ADP + Phosphate + 3 H+ + Dethiobiotin  (cytosol_0)
   Genes: kb|g.215695.CDS.2636 or kb|g.215695.CDS.4068

4. 6 Carboxyhexanoyl CoA L alanine C carboxyhexanoyltransferase decarboxylating, EC 2.3.1.47
   L-Alanine + H+ + Pimeloyl-CoA => CoA + CO2 + 8-Amino-7-oxononanoate  (cytosol_0)
   Genes: kb|g.215695.CDS.2407